One subsystem of reducedModel-iJO-EX_glc(e)-anaerobic (zakandrewking/optSwap), a genome-scale metabolic model of Escherichia coli str. K-12 substr. MG1655: 178 reactions and 155 genes.

- chorismate + L-Glutamine -> 4-amino-4-deoxychorismate + L-Glutamate in the cytosol. 4-amino-4-deoxychorismate synthase (EC 2.6.1.85), encoded by pabA and pabB.
- 4-amino-4-deoxychorismate -> 4-Aminobenzoate + H+ + Pyruvate in the cytosol. 4-aminobenzoate synthase (EC 4.1.3.38), encoded by pabC.
- 4-Aminobenzoate + 6-hydroxymethyl-dihydropterin pyrophosphate -> Dihydropteroate + Diphosphate in the cytosol. dihydropteroate synthase (EC 2.5.1.15), encoded by folP.
- ATP + Dihydropteroate + L-Glutamate -> ADP + 7,8-Dihydrofolate + H+ + Phosphate in the cytosol. dihydrofolate synthase (EC 6.3.2.12, 6.3.2.17), encoded by folC.
- 7,8-Dihydrofolate + H+ + NADPH -> NADP+ + 5,6,7,8-Tetrahydrofolate in the cytosol. dihydrofolate reductase (EC 1.5.1.3), encoded by folM or folA.
- Glyceraldehyde 3-phosphate + H+ + Pyruvate -> CO2 + 1-deoxy-D-xylulose 5-phosphate in the cytosol. 1-deoxy-D-xylulose 5-phosphate synthase (EC 2.2.1.7), encoded by dxs.
- 1-deoxy-D-xylulose 5-phosphate + H+ + NADPH -> 2-C-methyl-D-erythritol 4-phosphate + NADP+ in the cytosol. 1-deoxy-D-xylulose reductoisomerase (EC 1.1.1.267), encoded by dxr.
- 2-C-methyl-D-erythritol 4-phosphate + CTP + H+ -> 4-(cytidine 5'-diphospho)-2-C-methyl-D-erythritol + Diphosphate in the cytosol. 2-C-methyl-D-erythritol 4-phosphate cytidylyltransferase (EC 2.7.7.60), encoded by ispD.
- 4-(cytidine 5'-diphospho)-2-C-methyl-D-erythritol + ATP -> 2-phospho-4-(cytidine 5'-diphospho)-2-C-methyl-D-erythritol + ADP + H+ in the cytosol. 4-(cytidine 5'-diphospho)-2-C-methyl-D-erythritol kinase (EC 2.7.1.148), encoded by ispE.
- 2-phospho-4-(cytidine 5'-diphospho)-2-C-methyl-D-erythritol -> 2-C-methyl-D-erythritol 2,4-cyclodiphosphate + CMP in the cytosol. 2-C-methyl-D-erythritol 2,4-cyclodiphosphate synthase (EC 4.6.1.12), encoded by ispF.
- 2-C-methyl-D-erythritol 2,4-cyclodiphosphate + 2 Flavodoxin reduced + H+ -> 2 flavodoxin semi oxidized + 1-hydroxy-2-methyl-2-(E)-butenyl 4-diphosphate + H2O in the cytosol. 2C-methyl-D-erythritol 2,4 cyclodiphosphate dehydratase, encoded by (fldB and ispG) or (fldA and ispG).
- H+ + 1-hydroxy-2-methyl-2-(E)-butenyl 4-diphosphate + NADH -> Dimethylallyl diphosphate + H2O + NAD+ in the cytosol. 1-hydroxy-2-methyl-2-(E)-butenyl 4-diphosphate reductase (dmpp) (EC 1.17.1.2), encoded by ispH.
- Dimethylallyl diphosphate + Isopentenyl diphosphate -> Geranyl diphosphate + Diphosphate in the cytosol. dimethylallyltranstransferase (EC 2.5.1.1), encoded by ispA.
- Geranyl diphosphate + Isopentenyl diphosphate -> Farnesyl diphosphate + Diphosphate in the cytosol. geranyltranstransferase (EC 2.5.1.10), encoded by ispA.
- Farnesyl diphosphate + H2O + Protoheme -> Heme O + Diphosphate in the cytosol. Heme O synthase (EC 2.5.1.-), encoded by cyoE.
- Farnesyl diphosphate + 5 Isopentenyl diphosphate -> all-trans-Octaprenyl diphosphate + 5 Diphosphate in the cytosol. Octaprenyl pyrophosphate synthase (EC 2.5.1.90), encoded by ispB.
- 1,4-Dihydroxy-2-naphthoate + H+ + all-trans-Octaprenyl diphosphate -> 2-Demethylmenaquinol 8 + CO2 + Diphosphate in the cytosol. 1,4-dihydroxy-2-naphthoate octaprenyltransferase (EC 2.5.1.74), encoded by menA.
- 2-Demethylmenaquinol 8 + S-Adenosyl-L-methionine -> S-Adenosyl-L-homocysteine + H+ + Menaquinol 8 in the cytosol. S-adenosylmethione:2-demthylmenaquinole methyltransferase (menaquinone 8) (EC 2.1.1.163), encoded by ubiE.
- 4-Hydroxybenzoate + all-trans-Octaprenyl diphosphate -> 3-Octaprenyl-4-hydroxybenzoate + Diphosphate in the cytosol. Hydroxybenzoate octaprenyltransferase (EC 2.5.1.39), encoded by ubiA.
- 3-Octaprenyl-4-hydroxybenzoate + H+ -> 2-Octaprenylphenol + CO2 in the cytosol. Octaprenyl-hydroxybenzoate decarboxylase (EC 4.1.1.98), encoded by ubiD and ubiX.
- 2-Octaprenylphenol + 2 ATP + 3 H2O + NAD+ -> 2-Octaprenyl-6-hydroxyphenol + 2 ADP + 3 H+ + NADH + 2 Phosphate in the cytosol. 2-Octaprenylphenol hydroxylase (anaerobic), no gene assigned.
- 2-Octaprenyl-6-hydroxyphenol + S-Adenosyl-L-methionine -> 2-Octaprenyl-6-methoxyphenol + S-Adenosyl-L-homocysteine + H+ in the cytosol. 2-octaprenyl-6-hydroxyphenol methylase (EC 2.1.1.222), encoded by ubiG.
- 2-Octaprenyl-6-methoxyphenol + 2 ATP + 3 H2O + NAD+ -> 2-Octaprenyl-6-methoxy-1,4-benzoquinol + 2 ADP + 3 H+ + NADH + 2 Phosphate in the cytosol. 2-octaprenyl-6-methoxyphenol hydroxylase (anaerobic), no gene assigned.
- 2-Octaprenyl-6-methoxy-1,4-benzoquinol + S-Adenosyl-L-methionine -> 2-Octaprenyl-3-methyl-6-methoxy- 1,4-benzoquinol + S-Adenosyl-L-homocysteine + H+ in the cytosol. 2-Octaprenyl-6-methoxy-benzoquinol methylase (EC 2.1.1.201), encoded by ubiE.
- 2-Octaprenyl-3-methyl-6-methoxy- 1,4-benzoquinol + 2 ATP + 3 H2O + NAD+ -> 2-Octaprenyl-3-methyl-5-hydroxy-6-methoxy-1,4-benzoquinol + 2 ADP + 3 H+ + NADH + 2 Phosphate in the cytosol. 2-Octaprenyl-3-methyl-6-methoxy-1,4-benzoquinol hydroxylase (anaerobic), no gene assigned.
- 2-Octaprenyl-3-methyl-5-hydroxy-6-methoxy-1,4-benzoquinol + S-Adenosyl-L-methionine -> S-Adenosyl-L-homocysteine + H+ + Ubiquinol-8 in the cytosol. 3-Dimethylubiquinonol 3-methyltransferase (EC 2.1.1.64), encoded by ubiG.
- Farnesyl diphosphate + 8 Isopentenyl diphosphate -> 8 Diphosphate + Undecaprenyl diphosphate in the cytosol. Undecaprenyl diphosphate synthase (EC 2.5.1, 2.5.1.31, 2.5.1.), encoded by ispU.
- Isopentenyl diphosphate <-> Dimethylallyl diphosphate in the cytosol. isopentenyl-diphosphate D-isomerase (EC 5.3.3.2), encoded by idi.
- H+ + 1-hydroxy-2-methyl-2-(E)-butenyl 4-diphosphate + NADH -> H2O + Isopentenyl diphosphate + NAD+ in the cytosol. 1-hydroxy-2-methyl-2-(E)-butenyl 4-diphosphate reductase (ipdp) (EC 1.17.1.2), encoded by ispH.
- 1-deoxy-D-xylulose 5-phosphate + NAD+ + O-Phospho-4-hydroxy-L-threonine -> CO2 + H+ + 2 H2O + NADH + Pyridoxine 5'-phosphate + Phosphate in the cytosol. Pyridoxine 5'-phosphate synthase, encoded by pdxA and pdxJ.
- NAD+ + Pyridoxine 5'-phosphate -> H+ + NADH + Pyridoxal 5'-phosphate in the cytosol. pyridoxine 5'-phosphate oxidase (anaerboic, no gene assigned.
- D-Alanine + Pyridoxal 5'-phosphate -> Pyridoxamine 5'-phosphate + Pyruvate in the cytosol. D-alanine transaminase, encoded by glyA or ltaE.
- H2O + Pyridoxamine 5'-phosphate -> Phosphate + Pyridoxamine in the cytosol. hypothetical enyme (EC 3.1.3.74), no gene assigned.
- ATP + Pyridoxamine -> ADP + H+ + Pyridoxamine 5'-phosphate in the cytosol. pyridoxamine kinase (EC 2.7.1.35), encoded by pdxK.
- H2O + O2 + Pyridoxamine 5'-phosphate -> Hydrogen peroxide + Ammonium + Pyridoxal 5'-phosphate in the cytosol. pyridoxamine 5'-phosphate oxidase (EC 1.4.3.5), encoded by pdxH.
- L-Alanine + Pyridoxal 5'-phosphate -> Pyridoxamine 5'-phosphate + Pyruvate in the cytosol. alanine transaminase, encoded by ltaE or glyA.
- H2O + Pyridoxal 5'-phosphate -> Phosphate + Pyridoxal in the cytosol. Pyridoxal 5-phosphate phosphatase (EC 3.1.3.74), encoded by cof or yigL or ybhA.
- ATP + Pyridoxal -> ADP + H+ + Pyridoxal 5'-phosphate in the cytosol. pyridoxal kinase (EC 2.7.1.35), encoded by pdxY or pdxK.
- O2 + Pyridoxine 5'-phosphate -> Hydrogen peroxide + Pyridoxal 5'-phosphate in the cytosol. pyridoxine 5'-phosphate oxidase (EC 1.4.3.5), encoded by pdxH.
- H2O + Pyridoxine 5'-phosphate -> Phosphate + Pyridoxine in the cytosol. Pyridoxine 5-phosphate phosphatase (EC 3.1.3.74), encoded by ybhA.
- ATP + Pyridoxine -> ADP + H+ + Pyridoxine 5'-phosphate in the cytosol. pyridoxine kinase (EC 2.7.1.35), encoded by pdxK.
- ATP + dehydroglycine + 1-deoxy-D-xylulose 5-phosphate + H+ + IscS with bound sulfur + NADPH -> 4-Methyl-5-(2-phosphoethyl)-thiazole + AMP + CO2 + 2 H2O + IscS sulfur acceptor protein + NADP+ + Diphosphate in the cytosol. thiazole phosphate synthesis, encoded by iscS and thiF and thiH and thiI and thiS.
- 2-Methyl-4-amino-5-hydroxymethylpyrimidine diphosphate + 4-Methyl-5-(2-phosphoethyl)-thiazole + H+ -> Diphosphate + Thiamin monophosphate in the cytosol. thiamine-phosphate diphosphorylase (EC 2.5.1.3), encoded by thiE.
- ATP + Thiamin monophosphate -> ADP + Thiamine diphosphate in the cytosol. thiamine-phosphate kinase (EC 2.7.4.16), encoded by thiL.
- H2O + Thiamine diphosphate -> H+ + Phosphate + Thiamin monophosphate in the cytosol. thiamin pyrophosphatase (EC 3.6.1, 3.6.1.-, 3.6.1.15), encoded by nudJ.
- L-Cysteine + IscS sulfur acceptor protein -> L-Alanine + IscS with bound sulfur in the cytosol. ISC Cysteine desulfuration, encoded by iscS.
- L-Alanine + Pimeloyl-[acyl-carrier protein] -> 8-Amino-7-oxononanoate + acyl carrier protein + CO2 in the cytosol. 8-amino-7-oxononanoate synthase (EC 2.3.1.47), encoded by bioF.
- 8-Amino-7-oxononanoate + S-Adenosyl-L-methionine -> S-Adenosyl-4-methylthio-2-oxobutanoate + 7,8-Diaminononanoate in the cytosol. adenosylmethionine-8-amino-7-oxononanoate transaminase (EC 2.6.1.62), encoded by bioA.
- ATP + CO2 + 7,8-Diaminononanoate -> ADP + Dethiobiotin + 3 H+ + Phosphate in the cytosol. dethiobiotin synthase (EC 6.3.3.3), encoded by bioD.
- [2Fe-2S] iron-sulfur cluster + S-Adenosyl-L-methionine + Dethiobiotin -> [2Fe-1S] desulfurated iron-sulfur cluster + Biotin + 5'-Deoxyadenosine + H+ + L-Methionine in the cytosol. Biotin synthase, encoded by bioB.
- [2Fe-1S] desulfurated iron-sulfur cluster + IscS with bound sulfur + IscU scaffold protein -> 4 H+ + IscS sulfur acceptor protein + IscU with bound [2Fe-2S] cluster in the cytosol. ISC [2Fe-2S] regeneration, encoded by iscS and iscU.
- FADH2 + 2 Fe2+ + 2 IscS with bound sulfur + IscU with bound [2Fe-2S] cluster -> FAD + 6 H+ + 2 IscS sulfur acceptor protein + IscU with two bound [2Fe-2S] clusters in the cytosol. ISC [2Fe-2S] Synthesis II, encoded by cyaY and iscS and iscU.
- FADH2 + 2 H+ + IscU with two bound [2Fe-2S] clusters -> FAD + IscU with bound [4Fe-4S] cluster in the cytosol. ISC [4Fe-4S] Reduction, encoded by iscU.
- 4 H+ + IscU with bound [4Fe-4S] cluster -> [4Fe-4S] iron-sulfur cluster + IscU scaffold protein in the cytosol. ISC [4Fe-4S] Transfer, encoded by iscA and iscU.
- [4Fe-4S] iron-sulfur cluster + 2 S-Adenosyl-L-methionine + H+ + NAD+ + octanoate (protein bound) -> [2Fe-2S] iron-sulfur cluster + 2 5'-Deoxyadenosine + 2 Fe2+ + lipoate (protein bound) + 2 L-Methionine + NADH in the cytosol. Lipoate synthase, encoded by lipA.
- 5'-Deoxyadenosine + H2O -> 5'-deoxyribose + Adenine in the cytosol. 5'-deoxyadenosine nuclosidase, encoded by mtn.
- Fe2+ + Protoporphyrin -> 2 H+ + Protoheme in the cytosol. Ferrochelatase (EC 4.99.1.1), encoded by hemH.
- FADH2 + 2 Fe2+ + 2 IscS with bound sulfur + IscU scaffold protein -> FAD + 6 H+ + 2 IscS sulfur acceptor protein + IscU with bound [2Fe-2S] cluster in the cytosol. ISC [2Fe-2S] Synthesis, encoded by cyaY and iscS and iscU.
- 4 H+ + IscU with bound [2Fe-2S] cluster -> [2Fe-2S] iron-sulfur cluster + IscU scaffold protein in the cytosol. ISC [2Fe-2S] Transfer, encoded by iscA and iscU.
- ATP + FADH2 + 2 Fe2+ + H2O + SufBCD scaffold complex + 2 SufSE with bound sulfur -> ADP + FAD + 7 H+ + Phosphate + SufBCD with bound [2Fe-2S] cluster + 2 SufSE sulfur acceptor complex in the cytosol. SUF [2Fe-2S] Synthesis, encoded by cyaY and sufB and sufC and sufD and sufE and sufS.
- ATP + FADH2 + 2 Fe2+ + H2O + SufBCD with bound [2Fe-2S] cluster + 2 SufSE with bound sulfur -> ADP + FAD + 7 H+ + Phosphate + SufBCD with two bound [2Fe-2S] clusters + 2 SufSE sulfur acceptor complex in the cytosol. SUF [2Fe-2S] Synthesis II, encoded by cyaY and sufB and sufC and sufD and sufE and sufS.
- FADH2 + 2 H+ + SufBCD with two bound [2Fe-2S] clusters -> FAD + SufBCD with bound [4Fe-4S] cluster in the cytosol. SUF [4Fe-4S] Reduction, encoded by sufB and sufC and sufD.
- 4 H+ + SufBCD with bound [4Fe-4S] cluster -> [4Fe-4S] iron-sulfur cluster + SufBCD scaffold complex in the cytosol. SUF [4Fe-4S] Transfer, encoded by sufA and sufB and sufC and sufD.
- [2Fe-1S] desulfurated iron-sulfur cluster + ATP + H2O + SufBCD scaffold complex + SufSE with bound sulfur -> ADP + 5 H+ + Phosphate + SufBCD with bound [2Fe-2S] cluster + SufSE sulfur acceptor complex in the cytosol. SUF [2Fe-2S] regeneration, encoded by sufB and sufC and sufD and sufE and sufS.
- 4 H+ + SufBCD with bound [2Fe-2S] cluster -> [2Fe-2S] iron-sulfur cluster + SufBCD scaffold complex in the cytosol. SUF [2Fe-2S] Transfer, encoded by sufA and sufB and sufC and sufD.
- L-Cysteine + SufSE sulfur acceptor complex -> L-Alanine + SufSE with bound sulfur in the cytosol. SUF Cysteine desulfuration, encoded by sufE and sufS.
- Fe2+ + sirohydrochlorin -> 3 H+ + Siroheme in the cytosol. sirohydrochlorin ferrochelatase (EC 4.99.1.4), encoded by cysG.
- IscS with bound sulfur + MoaD Protein with bound AMP + NADH -> AMP + IscS sulfur acceptor protein + MoaD Protein with thiocarboxylate + NAD+ in the cytosol. MoaD sulfuration (nadh, assumed), encoded by iscS and moaD.
- cyclic pyranopterin monophosphate + Cu2+ + 2 MoaD Protein with thiocarboxylate -> 5 H+ + 2 MoaD Protein with carboxylate + molybdopterin in the cytosol. molybdopterin synthase, encoded by moaD and moaE.
- ATP + H+ + MoaD Protein with carboxylate -> MoaD Protein with bound AMP + Diphosphate in the cytosol. molybdopterin synthase sulfurylase, encoded by moeB.
- ATP + H+ + molybdopterin -> adenylated molybdopterin + Diphosphate in the cytosol. molybdopterin adenylyltransferase (EC 2.7.7.75), encoded by mog.
- molybdenum cofactor + adenylated molybdopterin -> AMP + bis-molybdenum cofactor + Cu2+ in the cytosol. bis-molybdenum cofactor synthase, encoded by moeA.
- bis-molybdenum cofactor + GTP + H+ -> bis-molybdopterin mono-guanine dinucleotide + Diphosphate in the cytosol. bis-molybdopterin guanine dinucleotide synthase (single GDP), encoded by mobA or (mobA and mobB).
- bis-molybdopterin mono-guanine dinucleotide + GTP + H+ -> bis-molybdopterin guanine dinucleotide + Diphosphate in the cytosol. bis-molybdopterin guanine dinucleotide synthase, encoded by mobA or (mobA and mobB).
- 2 H+ + Molybdate + adenylated molybdopterin -> AMP + Cu2+ + H2O + molybdenum cofactor in the cytosol. molybdenum cofactor synthase, encoded by moeA.
- CTP + H+ + molybdenum cofactor -> molybdopterin cytosine dinucleotide + Diphosphate in the cytosol. molybdopterin cytidine dinucleotide synthase, encoded by mocA.
- GTP + H+ + molybdenum cofactor -> molybdopterin guanine dinucleotide + Diphosphate in the cytosol. molybdopterin guanine dinucleotide synthase, encoded by mobA or (mobA and mobB).
- ATP + L-Cysteine + L-Glutamate -> ADP + gamma-L-Glutamyl-L-cysteine + H+ + Phosphate in the cytosol. gamma-glutamylcysteine synthetase (EC 6.3.2.2), encoded by gshA.
- ATP + gamma-L-Glutamyl-L-cysteine + Glycine -> ADP + Reduced glutathione + H+ + Phosphate in the cytosol. glutathione synthetase (EC 6.3.2.3), encoded by gshB.
- ATP + L-Glutamate + tRNA (Glu) -> AMP + L-Glutamyl-tRNA(Glu) + Diphosphate in the cytosol. Glutamyl-tRNA synthetase (EC 6.1.1, 6.1.1.17, 6.1.1.24), encoded by gltX.
- L-Glutamyl-tRNA(Glu) + H+ + NADPH -> L-Glutamate 1-semialdehyde + NADP+ + tRNA (Glu) in the cytosol. glutamyl-tRNA reductase (EC 1.2.1.70), encoded by hemA.
- L-Glutamate 1-semialdehyde -> 5-Amino-4-oxopentanoate in the cytosol. glutamate-1-semialdehyde aminotransferase (EC 5.4.3.8), encoded by hemL.
- 2 5-Amino-4-oxopentanoate -> H+ + 2 H2O + Porphobilinogen in the cytosol. porphobilinogen synthase (EC 4.2.1.24), encoded by hemB.
- H2O + 4 Porphobilinogen -> Hydroxymethylbilane + 4 Ammonium in the cytosol. hydroxymethylbilane synthase (EC 2.5.1.61, 4.3.1.8), encoded by hemC.
- Hydroxymethylbilane -> H2O + Uroporphyrinogen III in the cytosol. uroporphyrinogen-III synthase (EC 4.2.1.75), encoded by hemD.
- 2 S-Adenosyl-L-methionine + Uroporphyrinogen III -> 2 S-Adenosyl-L-homocysteine + dihydrosirohydrochlorin + H+ in the cytosol. uroporphyrinogen methyltransferase (EC 2.1.1.107), encoded by hemX or cysG.
- dihydrosirohydrochlorin + NAD+ -> H+ + NADH + sirohydrochlorin in the cytosol. sirohydrochlorin dehydrogenase (NAD) (EC 1.3.1.76), encoded by cysG.
- 4 H+ + Uroporphyrinogen III -> 4 CO2 + Coproporphyrinogen III in the cytosol. uroporphyrinogen decarboxylase (uroporphyrinogen III) (EC 4.1.1.37), encoded by hemE.
- 2 S-Adenosyl-L-methionine + Coproporphyrinogen III -> 2 CO2 + 2 5'-Deoxyadenosine + 2 L-Methionine + Protoporphyrinogen IX in the cytosol. Oxygen Independent coproporphyrinogen-III oxidase (EC 1.3.98.3, 1.3.99.22), encoded by hemN.
- 3 Fumarate + Protoporphyrinogen IX -> Protoporphyrin + 3 Succinate in the cytosol. protoporphyrinogen oxidase (anaerobic) (EC 1.3.3.4), encoded by hemG.
- L-Glutamate + 2-Oxo-3-hydroxy-4-phosphobutanoate -> 2-Oxoglutarate + O-Phospho-4-hydroxy-L-threonine in the cytosol. O-Phospho-4-hydroxy-L-threonine:2-oxoglutarate aminotransferase (EC 2.6.1.52), encoded by serC.
- 2-Oxoglutarate + H+ + Isochorismate -> 2-succinyl-5-enolpyruvyl-6-hydroxy-3-cyclohexene-1-carboxylate + CO2 in the cytosol. 2-succinyl-5-enolpyruvyl-6-hydroxy-3-cyclohexene-1-carboxylate synthase (EC 2.2.1.9), encoded by menD.
- 2-succinyl-5-enolpyruvyl-6-hydroxy-3-cyclohexene-1-carboxylate -> 2-Succinyl-6-hydroxy-2,4-cyclohexadiene-1-carboxylate + Pyruvate in the cytosol. 2-succinyl-6-hydroxy-2,4-cyclohexadiene 1-carboxylate synthase (EC 4.2.99.20), encoded by menH.
- 2-Succinyl-6-hydroxy-2,4-cyclohexadiene-1-carboxylate -> H2O + o-Succinylbenzoate in the cytosol. O-succinylbenzoate-CoA synthase (EC 4.2.1.113), encoded by menC.
- ATP + CoA + o-Succinylbenzoate -> AMP + Diphosphate + O-Succinylbenzoyl-CoA in the cytosol. o-succinylbenzoate-CoA ligase (EC 6.2.1.26), encoded by menE.
- H+ + O-Succinylbenzoyl-CoA -> 1,4-dihydroxy-2-napthoyl-CoA + H2O in the cytosol. 1,4-dihydroxy-2-napthoyl-CoA synthase, encoded by menB.
- 1,4-dihydroxy-2-napthoyl-CoA + H2O -> CoA + 1,4-Dihydroxy-2-naphthoate + H+ in the cytosol. 1,4-dihydroxy-2-napthoyl-CoA thioesterase, encoded by ybgC.
- 5-amino-1-(5-phospho-D-ribosyl)imidazole + H2O + NAD+ -> 4-Amino-2-methyl-5-phosphomethylpyrimidine + 2 Formate + 3 H+ + NADH in the cytosol. 4-amino-2-methyl-5-phosphomethylpyrimidine synthetase, encoded by thiC.
- 4-Amino-2-methyl-5-phosphomethylpyrimidine + ATP -> 2-Methyl-4-amino-5-hydroxymethylpyrimidine diphosphate + ADP in the cytosol. phosphomethylpyrimidine kinase (EC 2.7.4.7), encoded by thiD.
- 2-Methyl-4-amino-5-hydroxymethylpyrimidine diphosphate + H2O -> 4-Amino-2-methyl-5-phosphomethylpyrimidine + H+ + Phosphate in the cytosol. 2-Methyl-4-amino-5-hydroxymethylpyrimidine diphosphatase, encoded by cof or nudJ.
- L-Aspartate + H+ -> beta-Alanine + CO2 in the cytosol. aspartate 1-decarboxylase (EC 4.1.1.11, 4.1.1.15), encoded by panD.
- beta-Alanine + ATP + (R)-Pantoate -> AMP + H+ + (R)-Pantothenate + Diphosphate in the cytosol. pantothenate synthase (EC 6.3.2.1), encoded by panC.
- ATP + (R)-Pantothenate -> D-4'-Phosphopantothenate + ADP + H+ in the cytosol. pantothenate kinase (EC 2.7.1.33), encoded by coaA.
- D-4'-Phosphopantothenate + CTP + L-Cysteine -> N-((R)-4-Phosphopantothenoyl)-L-cysteine + CMP + H+ + Diphosphate in the cytosol. phosphopantothenate-cysteine ligase (EC 6.3.2.5), encoded by dfp.
- N-((R)-4-Phosphopantothenoyl)-L-cysteine + H+ -> CO2 + Pantetheine 4'-phosphate in the cytosol. phosphopantothenoylcysteine decarboxylase (EC 4.1.1.36), encoded by dfp.
- ATP + H+ + Pantetheine 4'-phosphate -> Dephospho-CoA + Diphosphate in the cytosol. pantetheine-phosphate adenylyltransferase (EC 2.7.7.3), encoded by coaD.
- ATP + Dephospho-CoA -> ADP + CoA + H+ in the cytosol. dephospho-CoA kinase (EC 2.7.1.24), encoded by coaE.
- L-Aspartate + Menaquinone 8 -> H+ + Iminoaspartate + Menaquinol 8 in the cytosol. L-aspartate oxidase, encoded by nadB.
- Dihydroxyacetone phosphate + Iminoaspartate -> 2 H2O + Phosphate + Quinolinate in the cytosol. quinolinate synthase (EC 2.5.1.72), encoded by nadA.
- 2 H+ + 5-Phospho-alpha-D-ribose 1-diphosphate + Quinolinate -> CO2 + Nicotinate D-ribonucleotide + Diphosphate in the cytosol. nicotinate-nucleotide diphosphorylase (carboxylating) (EC 2.4.2.19), encoded by nadC.
- L-Aspartate + Fumarate -> H+ + Iminoaspartate + Succinate in the cytosol. L-aspartate oxidase (EC 1.5.99), encoded by nadB.
- L-Aspartate + O2 -> H+ + Hydrogen peroxide + Iminoaspartate in the cytosol. L-aspartate oxidase (EC 1.4.3.16), encoded by nadB.
- ATP + Cob(I)alamin + H+ -> Adenosylcobalamin + Inorganic triphosphate in the cytosol. cob(I)alamin adenosyltransferase (EC 2.5.1.17), encoded by btuR.
- chorismate -> 4-Hydroxybenzoate + Pyruvate in the cytosol. Chorismate pyruvate lyase (EC 4.1.3.40), encoded by ubiC.
- GTP + H2O -> cyclic pyranopterin monophosphate + Diphosphate in the cytosol. cyclic pyranopterin monophosphate synthase (EC 4.1.99.18), encoded by moaA and moaC.
- D-Ribulose 5-phosphate -> 3,4-dihydroxy-2-butanone 4-phosphate + Formate + H+ in the cytosol. 3,4-Dihydroxy-2-butanone-4-phosphate synthase (EC 4.1.99.12), encoded by ribB.
- 4-(1-D-Ribitylamino)-5-aminouracil + 3,4-dihydroxy-2-butanone 4-phosphate -> 6,7-Dimethyl-8-(1-D-ribityl)lumazine + 2 H2O + Phosphate in the cytosol. riboflavin synthase (EC 2.5.1.78, 2.5.1.9), encoded by ribC.
- 2 6,7-Dimethyl-8-(1-D-ribityl)lumazine -> 4-(1-D-Ribitylamino)-5-aminouracil + Riboflavin in the cytosol. riboflavin synthase (EC 2.5.1.9), encoded by ribE.
- H+ + NADPH + Riboflavin -> NADP+ + Reduced riboflavin in the cytosol. flavin reductase (EC 1.5.1.30, 1.5.1.41), encoded by fre or (cysI and cysJ).
- H+ + NADH + Riboflavin -> NAD+ + Reduced riboflavin in the cytosol. flavin reductase (NAD) (EC 1.5.1.36, 1.5.1.41), encoded by fre.
- ATP + Riboflavin -> ADP + FMN + H+ in the cytosol. riboflavin kinase (EC 2.7.1.26), encoded by ribF.
- ATP + FMN + H+ -> FAD + Diphosphate in the cytosol. FMN adenylyltransferase (EC 2.7.7.2), encoded by ribF.
- FMN + H+ + NADH -> Reduced FMN + NAD+ in the cytosol. FMN reductase (EC 1.5.1.-, 1.5.1.36, 1.5.1.39), encoded by ssuE or fre.
- FMN + H+ + NADPH -> Reduced FMN + NADP+ in the cytosol. FMN reductase (EC 1.5.1.-, 1.5.1.38, 1.5.1.39), encoded by fre or ssuE or (cysI and cysJ).
- 2,3-dihydroxybenzoylserine + H2O -> 2,3-Dihydroxybenzoate + L-Serine in the cytosol. 2,3-dihydroxybenzoylserine hydrolase, no gene assigned.
- 2,3-Dihydroxybenzoate + ATP + H+ -> (2,3-Dihydroxybenzoyl)adenylate + Diphosphate in the cytosol. 2,3-dihydroxybenzoate adenylate synthase (EC 2.7.7.58), encoded by entE.
- 3 (2,3-Dihydroxybenzoyl)adenylate + 3 L-seryl-AMP -> 6 AMP + Enterochelin + 9 H+ in the cytosol. enterochelin synthase, encoded by entD.
- ATP + H+ + L-Serine -> Diphosphate + L-seryl-AMP in the cytosol. (L-seryl)adenylate synthase, encoded by entF.
- D-Erythrose 4-phosphate + H2O + NAD+ -> 4-Phospho-D-erythronate + 2 H+ + NADH in the cytosol. Erythrose 4-phosphate dehydrogenase (EC 1.2.1.72), encoded by epd or gapA.
- 4-Phospho-D-erythronate + NAD+ -> H+ + NADH + 2-Oxo-3-hydroxy-4-phosphobutanoate in the cytosol. Erythronate 4-phosphate (4per) dehydrogenase (EC 1.1.1.290), encoded by pdxB.
- FAD + H+ + NADH -> FADH2 + NAD+ in the cytosol. FAD reductase (EC 1.5.1.36, 1.5.1.37, 1.5.1.45), encoded by fre.
- FAD + H+ + NADPH -> FADH2 + NADP+ in the cytosol. FAD reductase (EC 1.5.1.30, 1.5.1.45), encoded by cysI and cysJ.
- FADH2 + 2 Fe3+ -> FAD + 2 Fe2+ + 2 H+ in the cytosol. Fe(III) reduction, encoded by fre.
- ATP + GDP -> AMP + H+ + Guanosine 3',5'-bis(diphosphate) in the cytosol. GDP diphosphokinase (EC 2.7.6.5), encoded by relA or spoT.
- H2O + Guanosine 3',5'-bis(diphosphate) -> GDP + Diphosphate in the cytosol. guanosine-3',5'-bis(diphosphate) 3'-diphosphatase (EC 3.1.7.2), encoded by spoT.
- Oxidized glutathione + H+ + NADPH -> 2 Reduced glutathione + NADP+ in the cytosol. glutathione oxidoreductase (EC 1.8.1.7), encoded by gor.
- Reduced glutathione + H2O -> Cys-Gly + L-Glutamate in the periplasm. glutathione hydralase (periplasmic) (EC 3.4.19, 3.4.19.13), encoded by ggt.
- GTP + H2O -> 2-Amino-4-hydroxy-6-(erythro-1,2,3-trihydroxypropyl)dihydropteridine triphosphate + Formate + H+ in the cytosol. GTP cyclohydrolase I (EC 3.5.4.16), encoded by folE.
- 2-Amino-4-hydroxy-6-(erythro-1,2,3-trihydroxypropyl)dihydropteridine triphosphate + H2O -> Dihydroneopterin monophosphate + H+ + Diphosphate in the cytosol. Dihydroneopterin triphosphate pyrophosphatase (EC 3.6.1.67), encoded by mutT or nudB.
- Dihydroneopterin monophosphate + H2O -> Dihydroneopterin + Phosphate in the cytosol. Dihydroneopterin monophosphate dephosphorylase (EC 3.6.1, 3.6.1.-), no gene assigned.
- Dihydroneopterin -> 6-hydroxymethyl dihydropterin + Glycolaldehyde in the cytosol. dihydroneopterin aldolase reversible (EC 4.1.2.25), encoded by folB.
- 6-hydroxymethyl dihydropterin + ATP -> 6-hydroxymethyl-dihydropterin pyrophosphate + AMP + H+ in the cytosol. 6-hydroxymethyl-dihydropterin pyrophosphokinase (EC 2.7.6.3), encoded by folK.
- GTP + 3 H2O -> 2,5-Diamino-6-(ribosylamino)-4-(3H)-pyrimidinone 5'-phosphate + Formate + 2 H+ + Diphosphate in the cytosol. GTP cyclohydrolase II (25drapp) (EC 3.5.4.25), encoded by ribA.
- 2,5-Diamino-6-(ribosylamino)-4-(3H)-pyrimidinone 5'-phosphate + H+ + H2O -> 5-Amino-6-(5'-phosphoribosylamino)uracil + Ammonium in the cytosol. diaminohydroxyphosphoribosylaminopryrimidine deaminase (25drapp) (EC 3.5.4.26), encoded by ribD.
- 5-Amino-6-(5'-phosphoribosylamino)uracil + H+ + NADPH -> 5-Amino-6-(5'-phosphoribitylamino)uracil + NADP+ in the cytosol. 5-amino-6-(5-phosphoribosylamino)uracil reductase (EC 1.1.1.193), encoded by ribD.
- 5-Amino-6-(5'-phosphoribitylamino)uracil + H2O -> 4-(1-D-Ribitylamino)-5-aminouracil + Phosphate in the cytosol. pyrimidine phosphatase (EC 3.1.3.-, 3.1.3.104), no gene assigned.
- ATP + GTP -> AMP + Guanosine 3'-diphosphate 5'-triphosphate + H+ in the cytosol. GTP diphosphokinase (EC 2.7.6.5), encoded by relA.
- Guanosine 3'-diphosphate 5'-triphosphate + H2O -> GTP + Diphosphate in the cytosol. guanosine 3'-diphosphate 5'-triphosphate 3'-diphosphatase (EC 3.1.7.2), encoded by spoT.
- Guanosine 3'-diphosphate 5'-triphosphate + H2O -> H+ + Phosphate + Guanosine 3',5'-bis(diphosphate) in the cytosol. guanosine-5'-triphosphate,3'-diphosphate diphosphatase (EC 3.6.1.11, 3.6.1.40), encoded by gpp.
- chorismate <-> Isochorismate in the cytosol. isochorismate synthase (EC 5.4.4.2), encoded by menF.
- H2O + Isochorismate -> 2,3-Dihydro-2,3-dihydroxybenzoate + Pyruvate in the cytosol. isochorismatase (EC 3.3.2.1), encoded by entB.
- 2,3-Dihydro-2,3-dihydroxybenzoate + NAD+ -> 2,3-Dihydroxybenzoate + H+ + NADH in the cytosol. 2,3-dihydro-2,3-dihydroxybenzoate dehydrogenase (EC 1.3.1.28), encoded by entA.
- chorismate -> Isochorismate in the cytosol. Isochorismate Synthase, encoded by entC.
- H+ + Octanoyl-ACP (n-C8:0ACP) -> acyl carrier protein + octanoate (protein bound) in the cytosol. Lipoyl(octanoyl) transferase, encoded by lipB.
- S-Adenosyl-L-methionine + Malonyl-CoA -> S-Adenosyl-L-homocysteine + malonyl-CoA methyl ester in the cytosol. Malonyl-CoA methyltransferase, encoded by bioC.
- H+ + Malonyl-[acyl-carrier protein] + malonyl-CoA methyl ester -> CO2 + CoA + 3-Oxo-glutaryl-[acyl-carrier protein] methyl ester in the cytosol. 3-Oxo-glutaryl-[ACP] methyl ester synthase, encoded by fabH.
- H+ + NADPH + 3-Oxo-glutaryl-[acyl-carrier protein] methyl ester -> 3-Hydroxyglutaryl-[acyl-carrier protein] methyl ester + NADP+ in the cytosol. 3-Oxo-glutaryl-[ACP] methyl ester reductase, encoded by fabG.
- 3-Hydroxyglutaryl-[acyl-carrier protein] methyl ester -> Enoylglutaryl-[acyl-carrier protein] methyl ester + H2O in the cytosol. 3-Oxo-glutaryl-[ACP] methyl ester dehydratase (EC 4.2.1.59), encoded by fabZ.
- Enoylglutaryl-[acyl-carrier protein] methyl ester + H+ + NADPH -> Glutaryl-[acyl-carrier protein] methyl ester + NADP+ in the cytosol. Enoylglutaryl-[ACP] methyl ester reductase (EC 1.3.1.10), encoded by fabI.
- Glutaryl-[acyl-carrier protein] methyl ester + H+ + Malonyl-[acyl-carrier protein] -> acyl carrier protein + CO2 + 3-Oxo-pimeloyl-[acyl-carrier protein] methyl ester in the cytosol. 3-Oxo-pimeloyl-[ACP] methyl ester synthase, encoded by fabB.
- H+ + NADPH + 3-Oxo-pimeloyl-[acyl-carrier protein] methyl ester -> 3-Hydroxypimeloyl-[acyl-carrier protein] methyl ester + NADP+ in the cytosol. 3-Oxo-pimeloyl-[ACP] methyl ester reductase, encoded by fabG.
- 3-Hydroxypimeloyl-[acyl-carrier protein] methyl ester -> Enoylpimeloyl-[acyl-carrier protein] methyl ester + H2O in the cytosol. 3-Oxo-pimeloyl-[ACP] methyl ester dehydratase (EC 4.2.1.59), encoded by fabZ.
- Enoylpimeloyl-[acyl-carrier protein] methyl ester + H+ + NADPH -> NADP+ + Pimeloyl-[acyl-carrier protein] methyl ester in the cytosol. Enoylpimeloyl-[ACP] methyl ester reductase (EC 1.3.1.10), encoded by fabI.
- H2O + Pimeloyl-[acyl-carrier protein] methyl ester -> Methanol + Pimeloyl-[acyl-carrier protein] in the cytosol. Pimeloyl-[ACP] methyl ester esterase (EC 3.1.1.85), encoded by bioH.
- 3-Methyl-2-oxobutanoate + H2O + 5,10-Methylenetetrahydrofolate -> 2-Dehydropantoate + 5,6,7,8-Tetrahydrofolate in the cytosol. 3-methyl-2-oxobutanoate hydroxymethyltransferase (EC 2.1.2.11), encoded by panB.
- 2-Dehydropantoate + H+ + NADPH -> NADP+ + (R)-Pantoate in the cytosol. 2-dehydropantoate 2-reductase (EC 1.1.1.169), encoded by panE or ilvC.
- H2O + NAD+ -> AMP + 2 H+ + NMN in the cytosol. NAD diphosphatase (EC 3.6.1.22, 3.6.1.9), encoded by nudC or ligA.
- ATP + H+ + NMN -> NAD+ + Diphosphate in the cytosol. nicotinamide-nucleotide adenylyltransferase (EC 2.7.7.1, 2.7.7.18), encoded by nadR or nadD.
- H2O + NMN -> Ammonium + Nicotinate D-ribonucleotide in the cytosol. nicotinamide-nucleotide amidase (EC 3.5.1.42), no gene assigned.
- H2O + NMN -> H+ + Nicotinamide + alpha-D-Ribose 5-phosphate in the cytosol. NMN nucleosidase (EC 3.2.2.14), no gene assigned.
- H2O + Nicotinamide -> Nicotinate + Ammonium in the cytosol. nicotinamidase (EC 3.5.1.19), encoded by pncA.
- ATP + H2O + Nicotinate + 5-Phospho-alpha-D-ribose 1-diphosphate -> ADP + Nicotinate D-ribonucleotide + Phosphate + Diphosphate in the cytosol. nicotinic acid mononucleotide pyrophosphorylase (EC 6.3.4.21), encoded by pncB.
- ATP + NAD+ -> ADP + H+ + NADP+ in the cytosol. NAD kinase (EC 2.7.1.23), encoded by nadK.
- H2O + NAD+ -> ADPribose + H+ + Nicotinamide in the cytosol. NAD nucleosidase (EC 3.2.2.5, 3.2.2.6, 3.5.1.-), no gene assigned.
- H2O + NADP+ -> NAD+ + Phosphate in the cytosol. NADP phosphatase (EC 3.1.3.-, 3.1.3.1, 3.1.3.2), no gene assigned.
- ATP + Deamino-NAD+ + Ammonium -> AMP + H+ + NAD+ + Diphosphate in the cytosol. NAD synthase (nh3) (EC 6.3.1.5, 6.3.5.1), encoded by nadE.
- ATP + H+ + octanoate (n-C8:0) -> AMP + octanoate (protein bound) + Diphosphate in the cytosol. Octanoate non-lipoylated apo domain ligase, encoded by lplA.
- S-Adenosyl-L-methionine + NADPH + L-Tyrosine -> p-Cresol + 5'-Deoxyadenosine + dehydroglycine + H+ + L-Methionine + NADP+ in the cytosol. tyrosine lyase (EC 4.1.99.19), encoded by thiG.

Subsystem: Cofactor and Prosthetic Group Biosynthesis